Oxidative Phosphorylation in an organism or community that the file does not name
Subsystem of bin_25_unicycler (gzampieri/coco_paper), a genome-scale metabolic model of an organism or community that the file does not name. It holds 8 reactions and 7 genes.
The model file names no subsystems; reactions are grouped by the subsystem or pathway that their identifiers have in BiGG, VMH, KEGG or MetaCyc, so a group may be only a fragment of its pathway.

1. Calcium transport via ABC system (CA2abc), EC 3.6.3.8
   ATP [cytosol] + H2O [cytosol] + Calcium [extracellular space] -> ADP [cytosol] + Calcium [cytosol] + H+ [cytosol] + Phosphate [cytosol]
   Genes: bin_25_unicycler__20_8

2. L-Lactate dehydrogenase (ubiquinone) (L_LACD2), EC 1.1.2.3
   L-Lactate + Ubiquinone-8 -> Pyruvate + Ubiquinol-8  (cytosol)
   Genes: bin_25_unicycler__2_139

3. L-Lactate dehydrogenase (menaquinone) (L_LACD3), EC 1.1.2.3
   L-Lactate + Menaquinone 8 -> Menaquinol 8 + Pyruvate  (cytosol)
   Genes: bin_25_unicycler__2_139

4. NADH dehydrogenase (menaquinone-8 & 3 protons) (periplasm) (NADH17pp), EC 1.6.5.3
   4 H+ [cytosol] + Menaquinone 8 [cytosol] + NADH [cytosol] -> Menaquinol 8 [cytosol] + NAD+ [cytosol] + 3 H+ [periplasm]
   Genes: bin_25_unicycler__4_96 and bin_25_unicycler__5_111

5. NADPH Quinone Reductase (Menaquinone-8) (NADPHQR3)
   H+ + Menaquinone 8 + NADPH -> Menaquinol 8 + NADP+  (cytosol)
   Genes: bin_25_unicycler__4_95

6. Thioredoxin reductase (NADPH) (TRDR), EC 1.8.1.9
   H+ + NADPH + Oxidized thioredoxin -> NADP+ + Reduced thioredoxin  (cytosol)
   Genes: bin_25_unicycler__13_27 or bin_25_unicycler__2_105

7. Dimethyl sulfoxide reductase (Demethylmenaquinol 8) (DMSOR2e)
   2-Demethylmenaquinol 8 [cytosol] + Dimethyl sulfoxide [extracellular space] -> 2-Demethylmenaquinone 8 [cytosol] + Dimethyl sulfide [extracellular space] + H2O [extracellular space]

8. Hydrogenase (Demethylmenaquinone-8: 2 protons) (periplasm) (HYD3pp), EC 1.18.99.1
   2-Demethylmenaquinone 8 [cytosol] + 2 H+ [cytosol] + H2 [cytosol] -> 2-Demethylmenaquinol 8 [cytosol] + 2 H+ [periplasm]

Genes: bin_25_unicycler__20_8, bin_25_unicycler__2_139, bin_25_unicycler__4_96, bin_25_unicycler__5_111, bin_25_unicycler__4_95, bin_25_unicycler__13_27, bin_25_unicycler__2_105